modelGb7_bin15 (Angione-Lab/XTREAM-WP2-metabolic-modelling): Reactions with no subsystem
Organism: an organism or community that the file does not name
10 reactions and 6 genes.

1. Aryl alcohol dehydrogenase (AALDH)
   NADH + Phenylacetaldehyde ⇌ NAD+ + Phenylethyl alcohol  (cytosol)
   Genes: NODE_607_length_26553_cov_102_559778

2. Phosphomethylpyrimidine synthase (AHMMPS2)
   5-amino-1-(5-phospho-D-ribosyl)imidazole + S-Adenosyl-L-methionine → 4-Amino-2-methyl-5-phosphomethylpyrimidine + Carbon monoxide + 5'-Deoxyadenosine + Formate + H+ + L-Methionine  (cytosol)
   Genes: NODE_1664_length_17003_cov_114_972681

3. 4-amino-5-hydroxymethyl-2-methylpyrimidine 5-phosphotransferase (ATP) (AHMMPDPT)
   4-Amino-2-methyl-5-phosphomethylpyrimidine + ATP → 2-Methyl-4-amino-5-hydroxymethylpyrimidine diphosphate + ADP + H+  (cytosol)

4. Biomass reaction (Growth)
   0.000223 10-Formyltetrahydrofolate + 0.513689 L-Alanine + 0.000223 S-Adenosyl-L-methionine + 0.295792 L-Arginine + 0.241055 L-Asparagine + 0.241055 L-Aspartate + 54.1248 ATP + 0.005205 Calcium + 0.005205 Chloride + 0.000576 CoA + 0.0001 Co2+ + 0.133508 CTP + 0.000709 Copper + 0.09158 L-Cysteine + 0.026166 DATP + 0.027017 DCTP + 0.027017 DGTP + 0.026166 DTTP + 0.000223 FAD + 0.006715 Fe2+ + 0.007808 Iron (Fe3+) + 0.26316 L-Glutamine + 0.26316 L-Glutamate + 0.612638 Glycine + 0.215096 GTP + 48.6015 H2O + 0.094738 L-Histidine + 0.290529 L-Isoleucine + 0.195193 Potassium + 0.450531 L-Leucine + 0.343161 L-Lysine + 0.153686 L-Methionine + 0.008675 Magnesium + 0.000223 5,10-Methylenetetrahydrofolate + 0.000691 Manganese + 0.0001 Menaquinol 8 + 0.001831 NAD+ + 0.000447 NADP+ + 0.185265 L-Phenylalanine + 0.221055 L-Proline + 0.000223 Pyridoxal 5'-phosphate + 0.000223 Riboflavin C17H20N4O6 + 0.215792 L-Serine + 0.004338 Sulfate + 0.000223 5,6,7,8-Tetrahydrofolate + 0.000223 Thiamine diphosphate + 0.253687 L-Threonine + 0.056843 L-Tryptophan + 0.137896 L-Tyrosine + 0.1 Undecaprenyl-diphospho-N-acetylmuramoyl-(N-acetylglucosamine)-L-ala-D-glu-meso-2,6-diaminopimeloyl-D-ala-D-ala + 0.144104 UTP + 0.423162 L-Valine + 0.000341 Zinc → 53.95 ADP + 53.95 H+ + 53.9457 Phosphate + 0.773903 Diphosphate  (cytosol)

5. Ferredoxin thioredoxin reductase (FTR), EC 1.8.7.2
   2 Reduced ferredoxin + 2 H+ + Oxidized thioredoxin → 2 Oxidized ferredoxin + Reduced thioredoxin  (cytosol)

6. Glutamine synthetase (GLNS_1)
   ATP + L-Glutamate + Ammonia → ADP + L-Glutamine + Phosphate  (cytosol)
   Genes: NODE_22_length_73379_cov_146_709195

7. Glutaredoxin reductase (GRXR), EC 1.8.4.2
   Glutaredoxin (oxidized) + 2 Reduced glutathione → Glutaredoxin (reduced) + Oxidized glutathione  (cytosol)

8. Urease (UREA_1)
   H2O + Urea → CO2 + 2 Ammonia  (cytosol)
   Genes: NODE_230069_length_1060_cov_119_141294 and NODE_8150_length_7970_cov_97_300442

9. Pyruvate acetaldehydetransferase (decarboxylating) (ACLSa_1)
   2 H+ + Pyruvate + Thiamine diphosphate → 2-(alpha-Hydroxyethyl)thiamine diphosphate + CO2  (cytosol)
   Genes: NODE_137_length_46406_cov_116_087851

10. Acetolactate synthase (ACLSb_1)
   2-(alpha-Hydroxyethyl)thiamine diphosphate + Pyruvate → (S)-2-Acetolactate + H+ + Thiamine diphosphate  (cytosol)
   Genes: NODE_137_length_46406_cov_116_087851